AGORA2 Escherichia coli MP021552 7: Tyrosine metabolism
Organism: Escherichia coli MP021552 7
20 reactions and 31 genes.

1. 3, 4-Dihydroxyphenylethyleneglycol:NAD+ Oxidoreductase (34DHOXPEGOX), EC 1.1.1.1
   3,4-Dihydroxymandelaldehyde + H+ + NADH <-> 3,4-Dihydroxyphenylethyleneglycol + NAD+  (cytosol)
   Genes: ECMP0215527_RS27290 or ECMP0215527_RS11995 or ECMP0215527_RS04755 or WP_000737352.1 or ECMP0215527_RS23550 or ECMP0215527_RS10815 or WP_000855625.1

2. 3-Hydroxyphenylacetate,NADH:oxygen oxidoreductase (3-hydroxylating) (3HPHACOX), EC 1.14.13.3
   3-Hydroxyphenylacetate + H+ + NADH + O2 -> (3,4-dihydroxyphenyl)acetate + H2O + NAD+  (cytosol)
   Genes: ECMP0215527_RS27885

3. 3,4-dihydroxyphenylacetate 2,3-dioxygenase (DHPDO), EC 1.13.11.15
   (3,4-dihydroxyphenyl)acetate + O2 -> 5-Carboxymethyl-2-hydroxymuconate semialdehyde + H+  (cytosol)
   Genes: (ECMP0215527_RS27915 or WP_000516990.1) or (WP_000516990.1 or ECMP0215527_RS27915)

4. 4 carboxy 2 hydroxymuconate 6 semialdehyde dehydrogenase (4C2HM6SADH), EC 1.1.1.312
   5-Carboxymethyl-2-hydroxymuconate semialdehyde + H2O + NAD+ -> 5-Carboxymethyl-2-hydroxymuconate + 2 H+ + NADH  (cytosol)
   Genes: WP_001680163.1 or ECMP0215527_RS27920

5. 5 carboxymethyl 2 hydroxymuconate delta isomerase (5CM2HMUDI), EC 5.3.3.10
   5-Carboxymethyl-2-hydroxymuconate <-> 5-Carboxy-2-oxohept-3-enedioate  (cytosol)
   Genes: ECMP0215527_RS27910

6. 5 carboxy 2 oxohept 3 enedioate decarboxylation (5C2O3EDDC), EC 4.1.1.68
   5-Carboxy-2-oxohept-3-enedioate + H+ -> 2-Hydroxyhepta-2-4-dienedioate + CO2  (cytosol)
   Genes: ECMP0215527_RS27925

7. 2-hydroxyhepta-2,4-diene-1,7-dioate isomerase (HHDDI), EC 4.1.1.68
   2-Hydroxyhepta-2-4-dienedioate <-> 2-Oxohept-3-ene-1,7-dioate  (cytosol)
   Genes: WP_000679092.1 or ECMP0215527_RS27925

8. 2-oxo-hept-3-ene-1,7-dioate hydratase (OHEDH), EC 4.2.1.-
   2-Oxohept-3-ene-1,7-dioate + H2O -> 2,4-Dihydroxyhept-2-enedioate  (cytosol)
   Genes: ECMP0215527_RS27905 or WP_001376140.1

9. 2,4-dihydroxyhept-2-ene-1,7-dioic acid aldolase (DHEDAA), EC 4.1.2.52
   2,4-Dihydroxyhept-2-enedioate -> Pyruvate + Succinic semialdehyde  (cytosol)
   Genes: WP_000431698.1 or ECMP0215527_RS27900

10. Arogenate dehydrogenase (NAD+) (L_AROND), EC 1.3.1.43
   L-Arogenate + NAD+ <-> CO2 + NADH + L-tyrosine  (cytosol)
   Genes: 1116132.3.3542_10_23.peg

11. 2-iminoacetate synthase (2IMZS)
   S-Adenosyl-L-methionine + NADPH + L-tyrosine <-> 5-Deoxyadenosine + H+ + Iminoglycine + L-methionine + NADP+ + p-Cresol  (cytosol)
   Genes: 1116132.3.5082.peg

12. Tyrosine Transaminase (TYRTA), EC 2.6.1.1, 2.6.1.5, 2.6.1.57, 2.6.1.9
   2-Oxoglutarate + L-tyrosine <-> 3-(4-hydroxyphenyl)pyruvate + L-glutamate  (cytosol)
   Genes: 1116132.3.1674_21.peg or 1116132.3.1920_16.peg or 1116132.3.2944_20.peg or 1116132.3.5514_21.peg

13. 4-Hydroxyphenylpyruvate:Oxygen Oxidoreductase (34HPPOR), EC 1.13.11.27
   3-(4-hydroxyphenyl)pyruvate + O2 -> CO2 + homogentisate  (cytosol)
   Genes: ECMP0215527_RS26895 or ECMP0215527_RS26895

14. 4-Hydroxyphenylpyruvate:oxygen oxidoreductase (decarboxylating) (34HPPORdc)
   2 3-(4-hydroxyphenyl)pyruvate + O2 -> 2 4-hydroxyphenylacetate + 2 CO2  (cytosol)
   Genes: WP_001394014.1

15. 4-hydroxyphenylacetate,nadh[c]:oxygen oxidoreductase (3-hydroxylating) (4HP34DHPD), EC 1.14.13.3
   4-hydroxyphenylacetate + H+ + NADH + O2 -> (3,4-dihydroxyphenyl)acetate + H2O + NAD+  (cytosol)
   Genes: ECMP0215527_RS27885

16. 3-Maleylpyruvate cis-trans-isomerase (MPTI)
   Maleylpyruvate <-> 3-Fumarylpyruvate  (cytosol)
   Genes: WP_000861334.1

17. prephenate dehydrogenase (PPND), EC 1.3.1.12
   NAD+ + Prephenate -> 3-(4-hydroxyphenyl)pyruvate + CO2 + NADH  (cytosol)
   Genes: 1116132.3.3542_10_23.peg

18. PrephenateNADP+ oxidoreductase(decarboxylating) (PPND2), EC 1.3.1.13
   NADP+ + Prephenate -> 3-(4-hydroxyphenyl)pyruvate + CO2 + NADPH  (cytosol)
   Genes: ECMP0215527_RS17950

19. ATP:[protein]-L-tyrosine O-phosphotransferase (receptor-type) (PTPT)
   ATP + H+ + Protein tyrosine <-> Protein Tyrosine Phosphate + ADP  (cytosol)
   Genes: WP_071589049.1

20. Tyramine:Oxygen Oxidoreductase (Deaminating) (Flavin-Containing) (Cytosol) (TYROXDAc), EC 1.4.3.21, 1.4.3.4, 1.4.9.2, 1.4.99.4
   H2O + O2 + Tyramine -> (4-hydroxyphenyl)acetaldehyde + Hydrogen peroxide + Ammonium  (cytosol)
   Genes: ECMP0215527_RS11535

Genes: 1116132.3.5082.peg, ECMP0215527_RS27290, ECMP0215527_RS11995, ECMP0215527_RS04755, WP_000737352.1, ECMP0215527_RS23550, ECMP0215527_RS10815, WP_000855625.1, ECMP0215527_RS26895, WP_001394014.1, ECMP0215527_RS27885, WP_001680163.1, ECMP0215527_RS27920, ECMP0215527_RS27925, ECMP0215527_RS27910, WP_000431698.1, ECMP0215527_RS27900, ECMP0215527_RS27915, WP_000516990.1, WP_000679092.1, 1116132.3.3542_10_23.peg, WP_000861334.1, ECMP0215527_RS27905, WP_001376140.1, ECMP0215527_RS17950, WP_071589049.1, ECMP0215527_RS11535, 1116132.3.1674_21.peg, 1116132.3.1920_16.peg, 1116132.3.2944_20.peg, 1116132.3.5514_21.peg